ecModel (SysBioChalmers/EnzymeConstrained_humanModels): Steroid metabolism (part 1 of 2)
Organism: Homo sapiens
254 reactions and 103 genes.

- cholesterol-STAR → cholesterol + STAR in the mitochondria. HMR_1926, no gene assigned.
- cholesterol + H+ + NADPH + O2 → pmet_HMR_1927 in the mitochondria. (arm), encoded by COQ6 or CYP2E1 or CYP4V2.
- 1.177e-05 prot_Q9Y2Z9 [extracellular] + pmet_HMR_1927 [mitochondria] → 22beta-hydroxycholesterol [mitochondria] + H2O [mitochondria] + NADP+ [mitochondria]. (No1), encoded by COQ6.
- 22beta-hydroxycholesterol [mitochondria] + H+ [mitochondria] + NADPH [mitochondria] + O2 [mitochondria] + 0.00017361 prot_P05108 [extracellular] → 20alpha,22beta dihydroxycholesterol [mitochondria] + H2O [mitochondria] + NADP+ [mitochondria]. (No1), encoded by CYP11A1.
- 20alpha,22beta dihydroxycholesterol [mitochondria] + H+ [mitochondria] + NADPH [mitochondria] + O2 [mitochondria] + 0.00017361 prot_P05108 [extracellular] → 2 H2O [mitochondria] + isocaproic-aldehyde [mitochondria] + NADP+ [mitochondria] + pregnenolone [mitochondria]. (No1), encoded by CYP11A1.
- 1.177e-05 prot_P05181 [extracellular] + pmet_HMR_1927 [mitochondria] → 22beta-hydroxycholesterol [mitochondria] + H2O [mitochondria] + NADP+ [mitochondria]. (No2), encoded by CYP2E1.
- pmet_HMR_1927 [mitochondria] + 1.177e-05 prot_Q6ZWL3 [extracellular] → 22beta-hydroxycholesterol [mitochondria] + H2O [mitochondria] + NADP+ [mitochondria]. (No3), encoded by CYP4V2.
- cholesterol [mitochondria] + H+ [mitochondria] + NADPH [mitochondria] + 2 O2 [mitochondria] + 0.00066613 prot_P05108 [extracellular] → 2 H2O [mitochondria] + isocaproic-aldehyde [mitochondria] + NADP+ [mitochondria] + pregnenolone [mitochondria]. (No1), encoded by CYP11A1.
- 16alpha-hydroxyestrone + H+ + NADH → estriol + NAD+ in the endoplasmic reticulum. ESTR2r (EC 6.2.1.2), no gene assigned.
- estriol + UDP-glucuronate → pmet_HMR_7984 in the endoplasmic reticulum. (arm), encoded by UGT2B28 or UGT2B4 or UGT1A1 or ENSG00000242366 or UGT1A10.
- 1.9399e-07 prot_Q9BY64 [extracellular] + pmet_HMR_7984 [endoplasmic reticulum] → 16-glucuronide-estriol [endoplasmic reticulum] + UDP [endoplasmic reticulum]. (No1), encoded by UGT2B28.
- 1.9399e-07 prot_P06133 [extracellular] + pmet_HMR_7984 [endoplasmic reticulum] → 16-glucuronide-estriol [endoplasmic reticulum] + UDP [endoplasmic reticulum]. (No2), encoded by UGT2B4.
- 1.9399e-07 prot_P22309 [extracellular] + pmet_HMR_7984 [endoplasmic reticulum] → 16-glucuronide-estriol [endoplasmic reticulum] + UDP [endoplasmic reticulum]. (No3), encoded by UGT1A1.
- 1.9399e-07 prot_Q9HAW9 [extracellular] + pmet_HMR_7984 [endoplasmic reticulum] → 16-glucuronide-estriol [endoplasmic reticulum] + UDP [endoplasmic reticulum]. (No4), encoded by ENSG00000242366.
- 1.9399e-07 prot_Q9HAW8 [extracellular] + pmet_HMR_7984 [endoplasmic reticulum] → 16-glucuronide-estriol [endoplasmic reticulum] + UDP [endoplasmic reticulum]. (No5), encoded by UGT1A10.
- 3alpha,7alpha,12alpha-trihydroxy-5beta-cholest-24-enoyl-CoA [mitochondria] + H2O [mitochondria] + 3.858e-09 prot_Q08426 [extracellular] + 3.858e-09 prot_P09110 [extracellular] + 3.858e-09 prot_P51659 [extracellular] → (24R,25R)3alpha,7alpha,12alpha,24-tetrahydroxy-5beta-cholestanoyl-CoA [mitochondria]. (No1), encoded by ACAA1 and EHHADH and HSD17B4.
- (24R,25R)3alpha,7alpha,12alpha,24-tetrahydroxy-5beta-cholestanoyl-CoA [mitochondria] + NAD+ [mitochondria] + 1.5288e-07 prot_P40939 [extracellular] + 1.5288e-07 prot_Q16836 [extracellular] + 1.5288e-07 prot_Q99714 [extracellular] → 3alpha,7alpha,12alpha-trihydroxy-5beta-24-oxocholestanoyl-CoA [mitochondria] + H+ [mitochondria] + NADH [mitochondria]. (No1), encoded by HSD17B10 and HADHA and HADH.
- 3alpha,7alpha,12alpha-trihydroxy-5beta-24-oxocholestanoyl-CoA [mitochondria] + H+ [mitochondria] + NADH [mitochondria] + 5.4466e-07 prot_P40939 [extracellular] + 5.4466e-07 prot_Q16836 [extracellular] + 5.4466e-07 prot_Q99714 [extracellular] → (24R,25R)3alpha,7alpha,12alpha,24-tetrahydroxy-5beta-cholestanoyl-CoA [mitochondria] + NAD+ [mitochondria]. (reversible) (No1), encoded by HSD17B10 and HADHA and HADH.
- H+ [cytosol] + NADPH [cytosol] + O2 [cytosol] + pregnenolone [cytosol] + 6.9444e-05 prot_P08686 [extracellular] → 21-hydroxypregnenolone [cytosol] + H2O [cytosol] + NADP+ [cytosol]. (No1), encoded by ENSG00000198457.
- 17alpha-hydroxypregnenolone [cytosol] + H+ [cytosol] + NADPH [cytosol] + O2 [cytosol] + 6.9444e-05 prot_P08686 [extracellular] → 17alpha,21-dihydroxypregnenolone [cytosol] + H2O [cytosol] + NADP+ [cytosol]. (No1), encoded by ENSG00000198457.
- cortisol [cytosol] + H2O [cytosol] + NADP+ [cytosol] + 6.9444e-05 prot_P08686 [extracellular] → 21-deoxycortisol [cytosol] + H+ [cytosol] + NADPH [cytosol] + O2 [cytosol]. (No1), encoded by ENSG00000198457.
- 21-deoxycortisol [cytosol] + H2O [cytosol] + NADP+ [cytosol] + 2.1701e-06 prot_P05093 [extracellular] → 11beta-hydroxyprogesterone [cytosol] + H+ [cytosol] + NADPH [cytosol] + O2 [cytosol]. (No1), encoded by CYP17A1.
- 11beta-hydroxyprogesterone [cytosol] + H+ [cytosol] + NADPH [cytosol] + O2 [cytosol] + 6.9444e-05 prot_P08686 [extracellular] → corticosterone [cytosol] + H2O [cytosol] + NADP+ [cytosol]. (No1), encoded by ENSG00000198457.
- bilirubin + 2 UDP-glucuronate → pmet_HMR_4766 in the endoplasmic reticulum. (arm), encoded by UGT2B10 or UGT2A3 or UGT2B28 or UGT3A1 or UGT2B4 or UGT1A6 or UGT3A2 or UGT2B7 or UGT2A1 or UGT2B15 or UGT2B17 or UGT2B11 or UGT1A5 or UGT1A9 or UGT1A1 or ENSG00000242366 or UGT1A10 or UGT1A3 or UGT1A7 or UGT1A4.
- 1.9399e-07 prot_P36537 [extracellular] + pmet_HMR_4766 [endoplasmic reticulum] → bilirubin-bisglucuronoside [endoplasmic reticulum] + 2 UDP [endoplasmic reticulum]. (No1), encoded by UGT2B10.
- 1.9399e-07 prot_Q6UWM9 [extracellular] + pmet_HMR_4766 [endoplasmic reticulum] → bilirubin-bisglucuronoside [endoplasmic reticulum] + 2 UDP [endoplasmic reticulum]. (No2), encoded by UGT2A3.
- 1.9399e-07 prot_Q9BY64 [extracellular] + pmet_HMR_4766 [endoplasmic reticulum] → bilirubin-bisglucuronoside [endoplasmic reticulum] + 2 UDP [endoplasmic reticulum]. (No3), encoded by UGT2B28.
- 1.9399e-07 prot_Q6NUS8 [extracellular] + pmet_HMR_4766 [endoplasmic reticulum] → bilirubin-bisglucuronoside [endoplasmic reticulum] + 2 UDP [endoplasmic reticulum]. (No4), encoded by UGT3A1.
- 1.9399e-07 prot_P06133 [extracellular] + pmet_HMR_4766 [endoplasmic reticulum] → bilirubin-bisglucuronoside [endoplasmic reticulum] + 2 UDP [endoplasmic reticulum]. (No5), encoded by UGT2B4.
- 1.9399e-07 prot_P19224 [extracellular] + pmet_HMR_4766 [endoplasmic reticulum] → bilirubin-bisglucuronoside [endoplasmic reticulum] + 2 UDP [endoplasmic reticulum]. (No6), encoded by UGT1A6.
- 1.9399e-07 prot_Q3SY77 [extracellular] + pmet_HMR_4766 [endoplasmic reticulum] → bilirubin-bisglucuronoside [endoplasmic reticulum] + 2 UDP [endoplasmic reticulum]. (No7), encoded by UGT3A2.
- 1.9399e-07 prot_P16662 [extracellular] + pmet_HMR_4766 [endoplasmic reticulum] → bilirubin-bisglucuronoside [endoplasmic reticulum] + 2 UDP [endoplasmic reticulum]. (No8), encoded by UGT2B7.
- 1.9399e-07 prot_Q9Y4X1 [extracellular] + pmet_HMR_4766 [endoplasmic reticulum] → bilirubin-bisglucuronoside [endoplasmic reticulum] + 2 UDP [endoplasmic reticulum]. (No9), encoded by UGT2A1.
- 1.9399e-07 prot_P54855 [extracellular] + pmet_HMR_4766 [endoplasmic reticulum] → bilirubin-bisglucuronoside [endoplasmic reticulum] + 2 UDP [endoplasmic reticulum]. (No10), encoded by UGT2B15.
- 1.9399e-07 prot_O75795 [extracellular] + pmet_HMR_4766 [endoplasmic reticulum] → bilirubin-bisglucuronoside [endoplasmic reticulum] + 2 UDP [endoplasmic reticulum]. (No11), encoded by UGT2B17.
- 1.9399e-07 prot_O75310 [extracellular] + pmet_HMR_4766 [endoplasmic reticulum] → bilirubin-bisglucuronoside [endoplasmic reticulum] + 2 UDP [endoplasmic reticulum]. (No12), encoded by UGT2B11.
- 1.9399e-07 prot_P35504 [extracellular] + pmet_HMR_4766 [endoplasmic reticulum] → bilirubin-bisglucuronoside [endoplasmic reticulum] + 2 UDP [endoplasmic reticulum]. (No13), encoded by UGT1A5.
- 1.9399e-07 prot_O60656 [extracellular] + pmet_HMR_4766 [endoplasmic reticulum] → bilirubin-bisglucuronoside [endoplasmic reticulum] + 2 UDP [endoplasmic reticulum]. (No14), encoded by UGT1A9.
- 1.9399e-07 prot_P22309 [extracellular] + pmet_HMR_4766 [endoplasmic reticulum] → bilirubin-bisglucuronoside [endoplasmic reticulum] + 2 UDP [endoplasmic reticulum]. (No15), encoded by UGT1A1.
- 1.9399e-07 prot_Q9HAW9 [extracellular] + pmet_HMR_4766 [endoplasmic reticulum] → bilirubin-bisglucuronoside [endoplasmic reticulum] + 2 UDP [endoplasmic reticulum]. (No16), encoded by ENSG00000242366.
- 1.9399e-07 prot_Q9HAW8 [extracellular] + pmet_HMR_4766 [endoplasmic reticulum] → bilirubin-bisglucuronoside [endoplasmic reticulum] + 2 UDP [endoplasmic reticulum]. (No17), encoded by UGT1A10.
- 1.9399e-07 prot_P35503 [extracellular] + pmet_HMR_4766 [endoplasmic reticulum] → bilirubin-bisglucuronoside [endoplasmic reticulum] + 2 UDP [endoplasmic reticulum]. (No18), encoded by UGT1A3.
- 1.9399e-07 prot_Q9HAW7 [extracellular] + pmet_HMR_4766 [endoplasmic reticulum] → bilirubin-bisglucuronoside [endoplasmic reticulum] + 2 UDP [endoplasmic reticulum]. (No19), encoded by UGT1A7.
- 1.9399e-07 prot_P22310 [extracellular] + pmet_HMR_4766 [endoplasmic reticulum] → bilirubin-bisglucuronoside [endoplasmic reticulum] + 2 UDP [endoplasmic reticulum]. (No20), encoded by UGT1A4.
- 17alpha-hydroxypregnenolone [endoplasmic reticulum] + H+ [endoplasmic reticulum] + NADPH [endoplasmic reticulum] + 0.5 O2 [endoplasmic reticulum] + 2.1701e-06 prot_P05093 [extracellular] → acetaldehyde [endoplasmic reticulum] + dehydroepiandrosterone [endoplasmic reticulum] + H2O [endoplasmic reticulum] + NADP+ [endoplasmic reticulum]. (No1), encoded by CYP17A1.
- estrone 3-sulfate [endoplasmic reticulum] + H2O [endoplasmic reticulum] + 4.2867e-05 prot_P08842 [extracellular] → estrone [endoplasmic reticulum] + H+ [endoplasmic reticulum] + sulfate [endoplasmic reticulum]. (No1), encoded by STS.
- estrone + UDP-glucuronate → pmet_HMR_7962 in the endoplasmic reticulum. (arm), encoded by UGT1A1 or ENSG00000242366 or UGT1A10.
- 1.9399e-07 prot_P22309 [extracellular] + pmet_HMR_7962 [endoplasmic reticulum] → estrone-glucuronide [endoplasmic reticulum] + UDP [endoplasmic reticulum]. (No1), encoded by UGT1A1.
- 1.9399e-07 prot_Q9HAW9 [extracellular] + pmet_HMR_7962 [endoplasmic reticulum] → estrone-glucuronide [endoplasmic reticulum] + UDP [endoplasmic reticulum]. (No2), encoded by ENSG00000242366.
- 1.9399e-07 prot_Q9HAW8 [extracellular] + pmet_HMR_7962 [endoplasmic reticulum] → estrone-glucuronide [endoplasmic reticulum] + UDP [endoplasmic reticulum]. (No3), encoded by UGT1A10.
- estrone + H+ + NADH → pmet_HMR_7968 in the endoplasmic reticulum. (arm), encoded by HSD17B6 or HSD17B2 or HSD17B1 or ENSG00000112474 or HSD17B7 or HSD17B12 or HSD17B11 or HSD17B8 or ENSG00000225312 or ENSG00000228357 or ENSG00000228712 or ENSG00000232357.
- 4.7893e-05 prot_O14756 [extracellular] + pmet_HMR_7968 [endoplasmic reticulum] → estradiol-17beta [endoplasmic reticulum] + NAD+ [endoplasmic reticulum]. (No1), encoded by HSD17B6.
- estradiol-17beta + UDP-glucuronate → pmet_HMR_7648 in the endoplasmic reticulum. (arm), encoded by UGT2B10 or UGT2A3 or UGT2B28 or UGT3A1 or UGT2B4 or UGT1A6 or UGT3A2 or UGT2B7 or UGT2A1 or UGT2B15 or UGT2B17 or UGT2B11 or UGT1A5 or UGT1A9 or UGT1A1 or ENSG00000242366 or UGT1A10 or UGT1A3 or UGT1A7 or UGT1A4.
- 1.9399e-07 prot_P36537 [extracellular] + pmet_HMR_7648 [endoplasmic reticulum] → estradiol-17beta 3-glucuronide [endoplasmic reticulum] + UDP [endoplasmic reticulum]. (No1), encoded by UGT2B10.
- 1.9399e-07 prot_Q6UWM9 [extracellular] + pmet_HMR_7648 [endoplasmic reticulum] → estradiol-17beta 3-glucuronide [endoplasmic reticulum] + UDP [endoplasmic reticulum]. (No2), encoded by UGT2A3.
- 1.9399e-07 prot_Q9BY64 [extracellular] + pmet_HMR_7648 [endoplasmic reticulum] → estradiol-17beta 3-glucuronide [endoplasmic reticulum] + UDP [endoplasmic reticulum]. (No3), encoded by UGT2B28.
- 1.9399e-07 prot_Q6NUS8 [extracellular] + pmet_HMR_7648 [endoplasmic reticulum] → estradiol-17beta 3-glucuronide [endoplasmic reticulum] + UDP [endoplasmic reticulum]. (No4), encoded by UGT3A1.
- 1.9399e-07 prot_P06133 [extracellular] + pmet_HMR_7648 [endoplasmic reticulum] → estradiol-17beta 3-glucuronide [endoplasmic reticulum] + UDP [endoplasmic reticulum]. (No5), encoded by UGT2B4.
- 1.9399e-07 prot_P19224 [extracellular] + pmet_HMR_7648 [endoplasmic reticulum] → estradiol-17beta 3-glucuronide [endoplasmic reticulum] + UDP [endoplasmic reticulum]. (No6), encoded by UGT1A6.
- 1.9399e-07 prot_Q3SY77 [extracellular] + pmet_HMR_7648 [endoplasmic reticulum] → estradiol-17beta 3-glucuronide [endoplasmic reticulum] + UDP [endoplasmic reticulum]. (No7), encoded by UGT3A2.
- 1.9399e-07 prot_P16662 [extracellular] + pmet_HMR_7648 [endoplasmic reticulum] → estradiol-17beta 3-glucuronide [endoplasmic reticulum] + UDP [endoplasmic reticulum]. (No8), encoded by UGT2B7.
- 1.9399e-07 prot_Q9Y4X1 [extracellular] + pmet_HMR_7648 [endoplasmic reticulum] → estradiol-17beta 3-glucuronide [endoplasmic reticulum] + UDP [endoplasmic reticulum]. (No9), encoded by UGT2A1.
- 1.9399e-07 prot_P54855 [extracellular] + pmet_HMR_7648 [endoplasmic reticulum] → estradiol-17beta 3-glucuronide [endoplasmic reticulum] + UDP [endoplasmic reticulum]. (No10), encoded by UGT2B15.
- 1.9399e-07 prot_O75795 [extracellular] + pmet_HMR_7648 [endoplasmic reticulum] → estradiol-17beta 3-glucuronide [endoplasmic reticulum] + UDP [endoplasmic reticulum]. (No11), encoded by UGT2B17.
- 1.9399e-07 prot_O75310 [extracellular] + pmet_HMR_7648 [endoplasmic reticulum] → estradiol-17beta 3-glucuronide [endoplasmic reticulum] + UDP [endoplasmic reticulum]. (No12), encoded by UGT2B11.
- 1.9399e-07 prot_P35504 [extracellular] + pmet_HMR_7648 [endoplasmic reticulum] → estradiol-17beta 3-glucuronide [endoplasmic reticulum] + UDP [endoplasmic reticulum]. (No13), encoded by UGT1A5.
- 1.9399e-07 prot_O60656 [extracellular] + pmet_HMR_7648 [endoplasmic reticulum] → estradiol-17beta 3-glucuronide [endoplasmic reticulum] + UDP [endoplasmic reticulum]. (No14), encoded by UGT1A9.
- 1.9399e-07 prot_P22309 [extracellular] + pmet_HMR_7648 [endoplasmic reticulum] → estradiol-17beta 3-glucuronide [endoplasmic reticulum] + UDP [endoplasmic reticulum]. (No15), encoded by UGT1A1.
- 1.9399e-07 prot_Q9HAW9 [extracellular] + pmet_HMR_7648 [endoplasmic reticulum] → estradiol-17beta 3-glucuronide [endoplasmic reticulum] + UDP [endoplasmic reticulum]. (No16), encoded by ENSG00000242366.
- 1.9399e-07 prot_Q9HAW8 [extracellular] + pmet_HMR_7648 [endoplasmic reticulum] → estradiol-17beta 3-glucuronide [endoplasmic reticulum] + UDP [endoplasmic reticulum]. (No17), encoded by UGT1A10.
- 1.9399e-07 prot_P35503 [extracellular] + pmet_HMR_7648 [endoplasmic reticulum] → estradiol-17beta 3-glucuronide [endoplasmic reticulum] + UDP [endoplasmic reticulum]. (No18), encoded by UGT1A3.
- 1.9399e-07 prot_Q9HAW7 [extracellular] + pmet_HMR_7648 [endoplasmic reticulum] → estradiol-17beta 3-glucuronide [endoplasmic reticulum] + UDP [endoplasmic reticulum]. (No19), encoded by UGT1A7.
- 1.9399e-07 prot_P22310 [extracellular] + pmet_HMR_7648 [endoplasmic reticulum] → estradiol-17beta 3-glucuronide [endoplasmic reticulum] + UDP [endoplasmic reticulum]. (No20), encoded by UGT1A4.
- 4.7893e-05 prot_P37059 [extracellular] + pmet_HMR_7968 [endoplasmic reticulum] → estradiol-17beta [endoplasmic reticulum] + NAD+ [endoplasmic reticulum]. (No2), encoded by HSD17B2.
- pmet_HMR_7968 [endoplasmic reticulum] + 4.7893e-05 prot_P14061 [extracellular] → estradiol-17beta [endoplasmic reticulum] + NAD+ [endoplasmic reticulum]. (No3), encoded by HSD17B1.
- 5.4466e-07 prot_Q92506 [extracellular] + pmet_HMR_7968 [endoplasmic reticulum] → estradiol-17beta [endoplasmic reticulum] + NAD+ [endoplasmic reticulum]. (No4), encoded by ENSG00000112474.
- pmet_HMR_7968 [endoplasmic reticulum] + 4.7893e-05 prot_P56937 [extracellular] → estradiol-17beta [endoplasmic reticulum] + NAD+ [endoplasmic reticulum]. (No5), encoded by HSD17B7.
- 5.4466e-07 prot_Q53GQ0 [extracellular] + pmet_HMR_7968 [endoplasmic reticulum] → estradiol-17beta [endoplasmic reticulum] + NAD+ [endoplasmic reticulum]. (No6), encoded by HSD17B12.
- 4.7893e-05 prot_Q8NBQ5 [extracellular] + pmet_HMR_7968 [endoplasmic reticulum] → estradiol-17beta [endoplasmic reticulum] + NAD+ [endoplasmic reticulum]. (No7), encoded by HSD17B11.
- estrone [endoplasmic reticulum] + H+ [cytosol] + NADPH [endoplasmic reticulum] → pmet_HMR_2041 [endoplasmic reticulum]. (arm), encoded by HSD17B6 or HSD17B2 or HSD17B1 or ENSG00000112474 or HSD17B7 or HSD17B12 or HSD17B11 or HSD17B8 or ENSG00000225312 or ENSG00000228357 or ENSG00000228712 or ENSG00000232357.
- 4.7893e-05 prot_O14756 [extracellular] + pmet_HMR_2041 [endoplasmic reticulum] → estradiol-17beta [endoplasmic reticulum] + NADP+ [endoplasmic reticulum]. (No1), encoded by HSD17B6.
- 4.7893e-05 prot_P37059 [extracellular] + pmet_HMR_2041 [endoplasmic reticulum] → estradiol-17beta [endoplasmic reticulum] + NADP+ [endoplasmic reticulum]. (No2), encoded by HSD17B2.
- 4.7893e-05 prot_P14061 [extracellular] + pmet_HMR_2041 [endoplasmic reticulum] → estradiol-17beta [endoplasmic reticulum] + NADP+ [endoplasmic reticulum]. (No3), encoded by HSD17B1.
- 1.5518e-06 prot_Q92506 [extracellular] + pmet_HMR_2041 [endoplasmic reticulum] → estradiol-17beta [endoplasmic reticulum] + NADP+ [endoplasmic reticulum]. (No4), encoded by ENSG00000112474.
- 4.7893e-05 prot_P56937 [extracellular] + pmet_HMR_2041 [endoplasmic reticulum] → estradiol-17beta [endoplasmic reticulum] + NADP+ [endoplasmic reticulum]. (No5), encoded by HSD17B7.
- 1.5518e-06 prot_Q53GQ0 [extracellular] + pmet_HMR_2041 [endoplasmic reticulum] → estradiol-17beta [endoplasmic reticulum] + NADP+ [endoplasmic reticulum]. (No6), encoded by HSD17B12.
- 4.7893e-05 prot_Q8NBQ5 [extracellular] + pmet_HMR_2041 [endoplasmic reticulum] → estradiol-17beta [endoplasmic reticulum] + NADP+ [endoplasmic reticulum]. (No7), encoded by HSD17B11.
- estrone [endoplasmic reticulum] + H+ [endoplasmic reticulum] + NADPH [endoplasmic reticulum] + 4.7893e-05 prot_P56937 [extracellular] → estradiol-17beta [endoplasmic reticulum] + NADP+ [endoplasmic reticulum]. Testicular 17-Beta-Hydroxysteroid Dehydrogenase (No1), encoded by HSD17B7.
- H2O [endoplasmic reticulum] + pregnenolone sulfate [endoplasmic reticulum] + 4.2867e-05 prot_P08842 [extracellular] → H+ [endoplasmic reticulum] + pregnenolone [endoplasmic reticulum] + sulfate [endoplasmic reticulum]. (No1), encoded by STS.
- NAD+ + pregnenolone → pmet_HMR_7931 in the endoplasmic reticulum. (arm), encoded by HSD3B1 or HSD3B2.
- pmet_HMR_7931 [endoplasmic reticulum] + 0.0023148 prot_P14060 [extracellular] → H+ [endoplasmic reticulum] + NADH [endoplasmic reticulum] + progesterone [endoplasmic reticulum]. (No1), encoded by HSD3B1.
- H+ [endoplasmic reticulum] + NADPH [endoplasmic reticulum] + O2 [endoplasmic reticulum] + progesterone [endoplasmic reticulum] + 9.9206e-05 prot_P08686 [extracellular] → 11-deoxycorticosterone [endoplasmic reticulum] + H2O [endoplasmic reticulum] + NADP+ [endoplasmic reticulum]. (No1), encoded by ENSG00000198457.
- H+ [endoplasmic reticulum] + NADPH [endoplasmic reticulum] + O2 [endoplasmic reticulum] + progesterone [endoplasmic reticulum] + 0.0057511 prot_P05093 [extracellular] → 17alpha-hydroxyprogesterone [endoplasmic reticulum] + H2O [endoplasmic reticulum] + NADP+ [endoplasmic reticulum]. (No1), encoded by CYP17A1.
- 17alpha-hydroxyprogesterone [endoplasmic reticulum] + H+ [endoplasmic reticulum] + NADPH [endoplasmic reticulum] + O2 [endoplasmic reticulum] + 6.9444e-05 prot_P08686 [extracellular] → 11-deoxycortisol [endoplasmic reticulum] + H2O [endoplasmic reticulum] + NADP+ [endoplasmic reticulum]. (No1), encoded by ENSG00000198457.
- 17alpha-hydroxyprogesterone [endoplasmic reticulum] + H+ [endoplasmic reticulum] + NADPH [endoplasmic reticulum] + 0.5 O2 [endoplasmic reticulum] + 2.1701e-06 prot_P05093 [extracellular] → 4-androstene-3,17-dione [endoplasmic reticulum] + acetaldehyde [endoplasmic reticulum] + H2O [endoplasmic reticulum] + NADP+ [endoplasmic reticulum]. (No1), encoded by CYP17A1.
- 4-androstene-3,17-dione + NADPH + 2 O2 → pmet_HMR_7940 in the endoplasmic reticulum. (arm), encoded by CYP3A43 or CYP2D6 or CYP3A5 or CYP2C18 or CYP2E1 or CYP2J2 or CYP19A1 or CYP1B1 or CYP2C9 or CYP2C8 or CYP1A1 or CYP1A2 or CYP4B1 or CYP2U1 or CYP3A4 or CYP3A7 or CYP2S1 or CYP4F11 or CYP4Z1 or CYP4F12 or CYP4X1 or CYP4F8 or CYP2B6 or CYP2F1 or CYP2A13 or CYP2A7 or CYP2A6 or ENSG00000272532 or ENSG00000275211 or ENSG00000280905 or CYP3A7-CYP3A51P or ENSG00000282966 or ENSG00000283284.
- 2.1786e-05 prot_Q9HB55 [extracellular] + pmet_HMR_7940 [endoplasmic reticulum] → estrone [endoplasmic reticulum] + formate [endoplasmic reticulum] + 2 H2O [endoplasmic reticulum] + NADP+ [endoplasmic reticulum]. (No1), encoded by CYP3A43.
- 2.1786e-05 prot_P10635 [extracellular] + pmet_HMR_7940 [endoplasmic reticulum] → estrone [endoplasmic reticulum] + formate [endoplasmic reticulum] + 2 H2O [endoplasmic reticulum] + NADP+ [endoplasmic reticulum]. (No2), encoded by CYP2D6.
- 2.1786e-05 prot_P20815 [extracellular] + pmet_HMR_7940 [endoplasmic reticulum] → estrone [endoplasmic reticulum] + formate [endoplasmic reticulum] + 2 H2O [endoplasmic reticulum] + NADP+ [endoplasmic reticulum]. (No3), encoded by CYP3A5.
- 2.1786e-05 prot_P33260 [extracellular] + pmet_HMR_7940 [endoplasmic reticulum] → estrone [endoplasmic reticulum] + formate [endoplasmic reticulum] + 2 H2O [endoplasmic reticulum] + NADP+ [endoplasmic reticulum]. (No4), encoded by CYP2C18.
- 1.177e-05 prot_P05181 [extracellular] + pmet_HMR_7940 [endoplasmic reticulum] → estrone [endoplasmic reticulum] + formate [endoplasmic reticulum] + 2 H2O [endoplasmic reticulum] + NADP+ [endoplasmic reticulum]. (No5), encoded by CYP2E1.
- 2.1786e-05 prot_P51589 [extracellular] + pmet_HMR_7940 [endoplasmic reticulum] → estrone [endoplasmic reticulum] + formate [endoplasmic reticulum] + 2 H2O [endoplasmic reticulum] + NADP+ [endoplasmic reticulum]. (No6), encoded by CYP2J2.
- 5.3163e-06 prot_P11511 [extracellular] + pmet_HMR_7940 [endoplasmic reticulum] → estrone [endoplasmic reticulum] + formate [endoplasmic reticulum] + 2 H2O [endoplasmic reticulum] + NADP+ [endoplasmic reticulum]. (No7), encoded by CYP19A1.
- 2.1786e-05 prot_Q16678 [extracellular] + pmet_HMR_7940 [endoplasmic reticulum] → estrone [endoplasmic reticulum] + formate [endoplasmic reticulum] + 2 H2O [endoplasmic reticulum] + NADP+ [endoplasmic reticulum]. (No8), encoded by CYP1B1.
- 1.177e-05 prot_P11712 [extracellular] + pmet_HMR_7940 [endoplasmic reticulum] → estrone [endoplasmic reticulum] + formate [endoplasmic reticulum] + 2 H2O [endoplasmic reticulum] + NADP+ [endoplasmic reticulum]. (No9), encoded by CYP2C9.
- 2.1786e-05 prot_P10632 [extracellular] + pmet_HMR_7940 [endoplasmic reticulum] → estrone [endoplasmic reticulum] + formate [endoplasmic reticulum] + 2 H2O [endoplasmic reticulum] + NADP+ [endoplasmic reticulum]. (No10), encoded by CYP2C8.
- 2.1786e-05 prot_P04798 [extracellular] + pmet_HMR_7940 [endoplasmic reticulum] → estrone [endoplasmic reticulum] + formate [endoplasmic reticulum] + 2 H2O [endoplasmic reticulum] + NADP+ [endoplasmic reticulum]. (No11), encoded by CYP1A1.
- 2.1786e-05 prot_P05177 [extracellular] + pmet_HMR_7940 [endoplasmic reticulum] → estrone [endoplasmic reticulum] + formate [endoplasmic reticulum] + 2 H2O [endoplasmic reticulum] + NADP+ [endoplasmic reticulum]. (No12), encoded by CYP1A2.
- 2.1786e-05 prot_P13584 [extracellular] + pmet_HMR_7940 [endoplasmic reticulum] → estrone [endoplasmic reticulum] + formate [endoplasmic reticulum] + 2 H2O [endoplasmic reticulum] + NADP+ [endoplasmic reticulum]. (No13), encoded by CYP4B1.
- 2.1786e-05 prot_Q7Z449 [extracellular] + pmet_HMR_7940 [endoplasmic reticulum] → estrone [endoplasmic reticulum] + formate [endoplasmic reticulum] + 2 H2O [endoplasmic reticulum] + NADP+ [endoplasmic reticulum]. (No14), encoded by CYP2U1.
- 2.1786e-05 prot_P08684 [extracellular] + pmet_HMR_7940 [endoplasmic reticulum] → estrone [endoplasmic reticulum] + formate [endoplasmic reticulum] + 2 H2O [endoplasmic reticulum] + NADP+ [endoplasmic reticulum]. (No15), encoded by CYP3A4.
- 2.1786e-05 prot_P24462 [extracellular] + pmet_HMR_7940 [endoplasmic reticulum] → estrone [endoplasmic reticulum] + formate [endoplasmic reticulum] + 2 H2O [endoplasmic reticulum] + NADP+ [endoplasmic reticulum]. (No16), encoded by CYP3A7.
- 2.1786e-05 prot_Q96SQ9 [extracellular] + pmet_HMR_7940 [endoplasmic reticulum] → estrone [endoplasmic reticulum] + formate [endoplasmic reticulum] + 2 H2O [endoplasmic reticulum] + NADP+ [endoplasmic reticulum]. (No17), encoded by CYP2S1.
- 0.0006065 prot_Q9HBI6 [extracellular] + pmet_HMR_7940 [endoplasmic reticulum] → estrone [endoplasmic reticulum] + formate [endoplasmic reticulum] + 2 H2O [endoplasmic reticulum] + NADP+ [endoplasmic reticulum]. (No18), encoded by CYP4F11.
- 2.1786e-05 prot_Q86W10 [extracellular] + pmet_HMR_7940 [endoplasmic reticulum] → estrone [endoplasmic reticulum] + formate [endoplasmic reticulum] + 2 H2O [endoplasmic reticulum] + NADP+ [endoplasmic reticulum]. (No19), encoded by CYP4Z1.
- 2.1786e-05 prot_Q9HCS2 [extracellular] + pmet_HMR_7940 [endoplasmic reticulum] → estrone [endoplasmic reticulum] + formate [endoplasmic reticulum] + 2 H2O [endoplasmic reticulum] + NADP+ [endoplasmic reticulum]. (No20), encoded by CYP4F12.
- 2.1786e-05 prot_Q8N118 [extracellular] + pmet_HMR_7940 [endoplasmic reticulum] → estrone [endoplasmic reticulum] + formate [endoplasmic reticulum] + 2 H2O [endoplasmic reticulum] + NADP+ [endoplasmic reticulum]. (No21), encoded by CYP4X1.
- 2.1786e-05 prot_P98187 [extracellular] + pmet_HMR_7940 [endoplasmic reticulum] → estrone [endoplasmic reticulum] + formate [endoplasmic reticulum] + 2 H2O [endoplasmic reticulum] + NADP+ [endoplasmic reticulum]. (No22), encoded by CYP4F8.
- 1.177e-05 prot_P20813 [extracellular] + pmet_HMR_7940 [endoplasmic reticulum] → estrone [endoplasmic reticulum] + formate [endoplasmic reticulum] + 2 H2O [endoplasmic reticulum] + NADP+ [endoplasmic reticulum]. (No23), encoded by CYP2B6.
- 2.1786e-05 prot_P24903 [extracellular] + pmet_HMR_7940 [endoplasmic reticulum] → estrone [endoplasmic reticulum] + formate [endoplasmic reticulum] + 2 H2O [endoplasmic reticulum] + NADP+ [endoplasmic reticulum]. (No24), encoded by CYP2F1.
- 2.1786e-05 prot_Q16696 [extracellular] + pmet_HMR_7940 [endoplasmic reticulum] → estrone [endoplasmic reticulum] + formate [endoplasmic reticulum] + 2 H2O [endoplasmic reticulum] + NADP+ [endoplasmic reticulum]. (No25), encoded by CYP2A13.
- 2.1786e-05 prot_P20853 [extracellular] + pmet_HMR_7940 [endoplasmic reticulum] → estrone [endoplasmic reticulum] + formate [endoplasmic reticulum] + 2 H2O [endoplasmic reticulum] + NADP+ [endoplasmic reticulum]. (No26), encoded by CYP2A7.
- 1.177e-05 prot_P11509 [extracellular] + pmet_HMR_7940 [endoplasmic reticulum] → estrone [endoplasmic reticulum] + formate [endoplasmic reticulum] + 2 H2O [endoplasmic reticulum] + NADP+ [endoplasmic reticulum]. (No27), encoded by CYP2A6.
- 4-androstene-3,17-dione + H+ + NADH → pmet_HMR_7955 in the endoplasmic reticulum. (arm), encoded by HSD17B6 or HSD17B2 or ENSG00000112474 or HSD17B8 or ENSG00000225312 or ENSG00000228357 or ENSG00000228712 or ENSG00000232357.
- pmet_HMR_7955 [endoplasmic reticulum] + 0.0004067 prot_O14756 [extracellular] → NAD+ [endoplasmic reticulum] + testosterone [endoplasmic reticulum]. (No1), encoded by HSD17B6.
- NADPH + 2 O2 + testosterone → pmet_HMR_7941 in the endoplasmic reticulum. (arm), encoded by CYP3A43 or CYP2D6 or CYP3A5 or CYP2C18 or CYP2E1 or CYP2J2 or CYP19A1 or CYP1B1 or CYP2C9 or CYP2C8 or CYP1A1 or CYP1A2 or CYP4B1 or CYP2U1 or CYP3A4 or CYP3A7 or CYP2S1 or CYP4F11 or CYP4Z1 or CYP4F12 or CYP4X1 or CYP4F8 or CYP2B6 or CYP2F1 or CYP2A13 or CYP2A7 or CYP2A6 or ENSG00000272532 or ENSG00000275211 or ENSG00000280905 or CYP3A7-CYP3A51P or ENSG00000282966 or ENSG00000283284.